Deinococcus radiodurans R1 SEED model (ModelSEED/ProjectNotebooks): Alanine biosynthesis
Organism: Deinococcus radiodurans R1 = ATCC 13939 = DSM 20539
3 reactions and 3 genes.

- 2-Oxoglutarate + L-Valine <=> L-Glutamate + 3-Methyl-2-oxobutanoate in the cytosol. L-Valine:2-oxoglutarate aminotransferase (EC 2.6.1.6), encoded by peg.1808.
- Pyruvate + L-Valine <=> L-Alanine + 3-Methyl-2-oxobutanoate in the cytosol. L-Valine:pyruvate aminotransferase (EC 2.6.1.66), encoded by peg.1770.
- L-Alanine <=> D-Alanine in the cytosol. L-Alanine racemase (EC 5.1.1.1), encoded by peg.1269.